model_delbrueckii_curado (saranicolesousa/S4WC): Sulfur metabolism
Organism: an organism or community that the file does not name
3 reactions and 3 genes.
The model file names no subsystems; reactions are grouped by the subsystem or pathway that their identifiers have in BiGG, VMH, KEGG or MetaCyc, so a group may be only a fragment of its pathway.

- 3'-phosphonato-5'-adenylyl sulfate(4-) + reduced thioredoxin → adenosine 3',5'-bismonophosphate(4-) + sulfite + oxidized thioredoxin + 2 H+ in the cytosol. adenosine 3'.5'-bisphosphate.sulfite:oxidized-thioredoxin oxidoreductase (3'-phosphoadenosine-5'-phosphosulfate -forming) (1.8.4.8), encoded by CCE93907.
- 5 H+ + 3 NADPH(4-) + sulfite → 3 H2O + hydrogen sulfide + 3 NADP(3-) in the cytosol. hydrogen-sulfide:NADP+ oxidoreductase (1.8.1.2), encoded by CCE91630.
- H2O + 3'-phosphonato-5'-adenylyl sulfate(4-) → 5'-adenylyl sulfate(2-) + phosphate in the cytosol. 3'-phospho-5'-adenylyl sulfate 3'-phosphohydrolase (3.1.3.7), encoded by CCE92049.

Genes: CCE91630, CCE93907, CCE92049